Model Exported from COBRA Toolbox (pwendering/COMMIT), a genome-scale metabolic model of an organism or community that the file does not name: subsystems with one or two reactions
The model file names no subsystems; reactions are grouped by the subsystem or pathway that their identifiers have in BiGG, VMH, KEGG or MetaCyc, so a group may be only a fragment of its pathway.

glycerol-3-phosphate to cytochrome bo oxidase electron transfer
- Ubiquinone-8 + Glycerol 3-phosphate → Ubiquinol-8 + Dihydroxyacetone phosphate in the cytosol. glycerol-3-phosphate dehydrogenase (ubiquinone-8), encoded by Soil761|Soil761.peg.798.

Pyruvate metabolism
- L-Lactate + O2 → CO2 + H2O + Acetate in the cytosol. (S)-Lactate:oxygen 2-oxidoreductase(decarboxylating), encoded by Soil761|Soil761.peg.1972 or Soil761|Soil761.peg.2186.

Butanoate metabolism
- CoA + ATP + Butyrate → Diphosphate + AMP + Butanoyl-CoA in the cytosol. Butanoate:CoA ligase (AMP-forming), encoded by Soil761|Soil761.peg.1945 or Soil761|Soil761.peg.1169 or Soil761|Soil761.peg.2111.

ectoine degradation
- H2O + L-Aspartate 4-semialdehyde + NAD+ → 2 H+ + NADH + L-Aspartate in the cytosol. L-Aspartate-4-semialdehyde:NAD+ oxidoreductase, encoded by Soil761|Soil761.peg.3559 or Soil761|Soil761.peg.1365 or Soil761|Soil761.peg.2656 or Soil761|Soil761.peg.4062.